1341.5 (emmamglass/ProbioticsAndWomensHealth): Glyoxylate and dicarboxylate metabolism
Organism: Streptococcus ratti
8 reactions and 12 genes.
The model file names no subsystems; reactions are grouped by the subsystem or pathway that their identifiers have in BiGG, VMH, KEGG or MetaCyc, so a group may be only a fragment of its pathway.
The model names genes by KEGG entries, such as srat:FY406_09915. These are probably homologs, not this organism's own genes.

reaction | equation | compartment | EC | gene rule | PMID
Aminomethyltransferase | Glycine + Tetrahydrofolate + NAD ⇌ 5-10-Methylenetetrahydrofolate + NADH + CO2 + NH3 | cytosol | 1.4.4.2, 1.8.1.4, 2.1.2.10 | srat:FY406_09915 or cbar:PATL70BA_2412 or srat:FY406_03490 | -
Phosphoglycolate Phosphatase, Glyoxysomal | 2-Phosphoglycolate + H2O → Glycolate + Phosphate | cytosol | 3.1.3.18 | dhy:DESAM_22543 or srat:FY406_07420 or stc:str0217 or orn:DV701_13055 | -
(2S)-ethylmalonyl-CoA epimerase | Ethylmalonyl-CoA ⇌ (2R)-ethylmalonyl-CoA | cytosol | 5.1.99.1 | srat:FY406_06955 | -
Oxalate Decarboxylase | Oxalate + H+ → CO2 + Formate | cytosol | 4.1.1.2 | srat:FY406_02485 | -
(R)-Glycerate:NADP+ oxidoreductase | NADP + Glycerate ⇌ Tartronate semialdehyde + NADPH + H+ | cytosol | 1.1.1.60 | srat:FY406_02010 | -
2-Hydroxy-3-Oxopropionate Reductase | NAD + Glycerate ⇌ NADH + H+ + Tartronate semialdehyde | cytosol | 1.1.1.60 | srat:FY406_02010 | -
CAT | 2 H2O2 → 2 H2O + O2 | cytosol | 1.11.1.21, 1.11.1.6 | rsa:RSal33209_0845 | -
2-Keto-4-Hydroxyglutaric Aldolase | 4-Hydroxy-2-oxoglutarate ⇌ Glyoxalate + Pyruvate | cytosol | 4.1.3.16, 4.1.3.42 | srat:FY406_04045 | -